# Metabolic pathways - Rodentibacter pneumotropicus (part 3 of 5)
KEGG pathway rpne01100
Organism: Rodentibacter pneumotropicus (Prokaryotes > Bacteria > other Gammaproteobacteria > Rodentibacter)
Projected from a reference pathway through KEGG orthologs, so not all of it need apply to this organism.

Ascorbate degradation, ascorbate => D-xylulose-5P (module M00550, partly present):
Step 4: L-Xylulose 5-phosphate <=> L-Ribulose 5-phosphate. Reaction R03244. No gene is listed for this step.
Step 5: L-Ribulose 5-phosphate <=> D-Xylulose 5-phosphate (R05850, EC 5.1.3.4). Catalysed by L-ribulose-5-phosphate 4-epimerase: sgbE (NCTC8284_01621).

Fatty acid biosynthesis, initiation (module M00082, partly present):
Step 1: Acetyl-CoA <=> Malonyl-CoA. ATP + Acetyl-CoA + HCO3- <=> ADP + Orthophosphate + Malonyl-CoA (R00742, EC 6.4.1.2). Catalysed by acetyl-CoA carboxylase carboxyl transferase subunit alpha: accA (NCTC8284_01263); acetyl-CoA carboxylase carboxyl transferase subunit beta: accD_1 (NCTC8284_01911); acetyl-CoA carboxylase biotin carboxyl carrier protein: accB (NCTC8284_00968).
Step 2: Malonyl-CoA <=> Malonyl-[acyl-carrier protein]. Malonyl-CoA + Acyl-carrier protein <=> CoA + Malonyl-[acyl-carrier protein] (R01626, EC 2.3.1.39). Catalysed by [acyl-carrier-protein] S-malonyltransferase: fabD_2 (NCTC8284_01061).
Step 3: From the substrate of step 1: Acetyl-CoA <=> Acetyl-[acyl-carrier protein]. Reaction R01624. No gene is listed for this step.
Step 4: Acetyl-[acyl-carrier protein] + Malonyl-[acyl-carrier protein] <=> Acetoacetyl-[acp]. Acetyl-[acyl-carrier protein] + Malonyl-[acyl-carrier protein] <=> Acetoacetyl-[acp] + CO2 + Acyl-carrier protein (R04355, EC 2.3.1.41). Catalysed by 3-oxoacyl-[acyl-carrier-protein] synthase I: fabB.
  Alternative to steps 3-4: Acetyl-CoA + Malonyl-[acyl-carrier protein] <=> Acetoacetyl-[acp]. Acetyl-CoA + Malonyl-[acyl-carrier protein] <=> Acetoacetyl-[acp] + CoA + CO2 (R10707, EC 2.3.1.180). Catalysed by 3-oxoacyl-[acyl-carrier-protein] synthase III: fabH_2 (NCTC8284_01059).

Molybdenum cofactor biosynthesis, GTP => molybdenum cofactor (module M00880, partly present):
Step 1: GTP <=> (8S)-3',8-Cyclo-7,8-dihydroguanosine 5'-triphosphate. Reaction R09394. No gene is listed for this step.
Step 2: (8S)-3',8-Cyclo-7,8-dihydroguanosine 5'-triphosphate <=> Precursor Z. (8S)-3',8-Cyclo-7,8-dihydroguanosine 5'-triphosphate + H2O <=> Precursor Z + Diphosphate (R11372, EC 4.6.1.17). Catalysed by cyclic pyranopterin monophosphate synthase: moaC (NCTC8284_02153).
Step 3: Precursor Z <=> Molybdopterin. Precursor Z + 2 Thiocarboxy-[sulfur-carrier protein] <=> Molybdopterin + 2 Sulfur-carrier protein (R09395, EC 2.8.1.12). Catalysed by molybdopterin synthase catalytic subunit: moaE (NCTC8284_02155).
Step 4: Molybdopterin <=> Adenylated molybdopterin. ATP + Molybdopterin <=> Diphosphate + Adenylated molybdopterin (R09726, EC 2.7.7.75). Catalysed by molybdopterin adenylyltransferase: mog (NCTC8284_03738).
Step 5: Adenylated molybdopterin <=> Molybdoenzyme molybdenum cofactor. Adenylated molybdopterin + Molybdate <=> Molybdoenzyme molybdenum cofactor + AMP + H2O (R09735, EC 2.10.1.1). Catalysed by molybdopterin molybdotransferase: moeA (NCTC8284_01580).

Adenine ribonucleotide degradation, AMP => Urate (module M00958, partly present):
Step 1: AMP <=> IMP. Reaction R00181. No gene is listed for this step.
Step 2: IMP <=> Inosine. IMP + H2O <=> Inosine + Orthophosphate (R01126, EC 3.1.3.5). Catalysed by 5'/3'-nucleotidase: surE (NCTC8284_00419); 5'-nucleotidase / UDP-sugar diphosphatase: ushA_1 (NCTC8284_03130).
Step 3: From the substrate of step 1: AMP <=> Adenosine. AMP + H2O <=> Adenosine + Orthophosphate (R00183, EC 3.1.3.5). Catalysed by 5'/3'-nucleotidase: surE; 5'-nucleotidase / UDP-sugar diphosphatase: ushA_1.
Step 4: Adenosine <=> Inosine. Adenosine + H2O <=> Inosine + Ammonia (R01560, EC 3.5.4.4). Catalysed by purine-nucleoside/S-methyl-5'-thioadenosine phosphorylase / adenosine deaminase: yfiH (NCTC8284_03711).
Step 5: Inosine <=> Hypoxanthine. Inosine + Orthophosphate <=> Hypoxanthine + alpha-D-Ribose 1-phosphate (R01863, EC 2.4.2.1). Catalysed by purine-nucleoside phosphorylase: deoD (NCTC8284_00441); purine-nucleoside/S-methyl-5'-thioadenosine phosphorylase / adenosine deaminase: yfiH.
Step 6: Hypoxanthine <=> Xanthine. Reaction R01768 or R01769. No gene is listed for this step.
Step 7: Xanthine <=> Urate. Reaction R02103 or R02107. No gene is listed for this step.

Phenylalanine biosynthesis, chorismate => phenylpyruvate => phenylalanine (module M00024, partly present):
Step 1: Chorismate <=> Prephenate (R01715, EC 5.4.99.5). Catalysed by chorismate mutase / prephenate dehydratase: pheA_2 (NCTC8284_03128); chorismate mutase / prephenate dehydrogenase: tyrA (NCTC8284_02115).
Step 2: Prephenate <=> Phenylpyruvate. Prephenate <=> Phenylpyruvate + H2O + CO2 (R01373, EC 4.2.1.51). Catalysed by chorismate mutase / prephenate dehydratase: pheA_2.
Step 3: Phenylpyruvate <=> L-Phenylalanine. L-Phenylalanine + 2-Oxoglutarate <=> Phenylpyruvate + L-Glutamate (R00694, EC 2.6.1.1, 2.6.1.9). Catalysed by aspartate aminotransferase: aspC_2 (NCTC8284_02242); histidinol-phosphate aminotransferase: hisC2_2.

Tyrosine biosynthesis, chorismate => HPP => tyrosine (module M00025, partly present):
Step 1: Chorismate <=> Prephenate. Reaction R01715 (pheA_2, tyrA), as in step 1 of module M00024.
Step 2: Prephenate <=> 3-(4-Hydroxyphenyl)pyruvate. Prephenate + NAD+ <=> 3-(4-Hydroxyphenyl)pyruvate + CO2 + NADH + H+ (R01728, EC 1.3.1.12). Catalysed by chorismate mutase / prephenate dehydrogenase: tyrA.
Step 3: 3-(4-Hydroxyphenyl)pyruvate <=> L-Tyrosine. L-Tyrosine + 2-Oxoglutarate <=> 3-(4-Hydroxyphenyl)pyruvate + L-Glutamate (R00734, EC 2.6.1.1, 2.6.1.9). Catalysed by aspartate aminotransferase: aspC_2; histidinol-phosphate aminotransferase: hisC2_2.

Adenine ribonucleotide biosynthesis, IMP => ADP,ATP (module M00049, partly present):
Step 1: IMP <=> N6-(1,2-Dicarboxyethyl)-AMP. GTP + IMP + L-Aspartate <=> GDP + Orthophosphate + N6-(1,2-Dicarboxyethyl)-AMP (R01135, EC 6.3.4.4). Catalysed by adenylosuccinate synthase: purA_1 (NCTC8284_02580), purA_2 (NCTC8284_02581).
Step 2: N6-(1,2-Dicarboxyethyl)-AMP <=> AMP. N6-(1,2-Dicarboxyethyl)-AMP <=> Fumarate + AMP (R01083, EC 4.3.2.2). Catalysed by adenylosuccinate lyase: purB_1.
Step 3: AMP <=> ADP. ATP + AMP <=> 2 ADP (R00127, EC 2.7.4.3). Catalysed by adenylate kinase: adk_1 (NCTC8284_01081).
Step 4: ADP <=> ATP. Reaction R00331. No gene is listed for this step.

Pyrimidine ribonucleotide biosynthesis, UMP => UDP/UTP,CDP/CTP (module M00052, partly present):
Step 1: UMP <=> UDP. ATP + UMP <=> ADP + UDP (R00158, EC 2.7.4.22). Catalysed by uridylate kinase: pyrH_2 (NCTC8284_03762).
Step 2: UDP <=> UTP. Reaction R00156. No gene is listed for this step.
Step 3: UTP <=> CTP. ATP + UTP + Ammonia <=> ADP + Orthophosphate + CTP (R00571, EC 6.3.4.2). Catalysed by CTP synthase: pyrG (NCTC8284_00981). Alternatively: ATP + UTP + L-Glutamine + H2O <=> ADP + Orthophosphate + CTP + L-Glutamate (R00573, EC 6.3.4.2). Catalysed by CTP synthase: pyrG.
Step 4: CTP <=> CDP. Reaction R00570. No gene is listed for this step.

C1-unit interconversion, prokaryotes (module M00140, partly present):
Step 1: Tetrahydrofolate <=> 5,10-Methylenetetrahydrofolate. Reaction R00945 (glyA), as in step 1 of module M00346.
Step 2: 5,10-Methylenetetrahydrofolate <=> 5,10-Methenyltetrahydrofolate. 5,10-Methylenetetrahydrofolate + NADP+ <=> 5,10-Methenyltetrahydrofolate + NADPH (R01220, EC 1.5.1.5). Catalysed by methylenetetrahydrofolate dehydrogenase (NADP+) / methenyltetrahydrofolate cyclohydrolase: folD (NCTC8284_01018).
Step 3: 5,10-Methenyltetrahydrofolate <=> 10-Formyltetrahydrofolate. 5,10-Methenyltetrahydrofolate + H2O <=> 10-Formyltetrahydrofolate + H+ (R01655, EC 3.5.4.9). Catalysed by methylenetetrahydrofolate dehydrogenase (NADP+) / methenyltetrahydrofolate cyclohydrolase: folD.
Step 4: 10-Formyltetrahydrofolate <=> Tetrahydrofolate. Reaction R00943. No gene is listed for this step.

Isoleucine biosynthesis, pyruvate => 2-oxobutanoate (module M00535, partly present):
Step 1: Pyruvate <=> (R)-2-Methylmalate. Reaction R07399. No gene is listed for this step.
Step 2: (R)-2-Methylmalate <=> 2-Methylmaleate. (R)-2-Methylmalate <=> 2-Methylmaleate + H2O (R03896, EC 4.2.1.35). Catalysed by 3-isopropylmalate/(R)-2-methylmalate dehydratase large subunit: leuC; 3-isopropylmalate/(R)-2-methylmalate dehydratase small subunit: leuD.
Step 3: 2-Methylmaleate <=> D-erythro-3-Methylmalate. 2-Methylmaleate + H2O <=> D-erythro-3-Methylmalate (R03898, EC 4.2.1.35). Catalysed by 3-isopropylmalate/(R)-2-methylmalate dehydratase large subunit: leuC; 3-isopropylmalate/(R)-2-methylmalate dehydratase small subunit: leuD.
Step 4: D-erythro-3-Methylmalate <=> 2-Oxobutanoate. 2-Oxobutanoate + CO2 + NADH + H+ <=> D-erythro-3-Methylmalate + NAD+ (R00994, EC 1.1.1.85). Catalysed by 3-isopropylmalate dehydrogenase: leuB.

Cysteine biosynthesis, methionine => cysteine (module M00609, partly present):
Step 1: L-Methionine <=> S-Adenosyl-L-methionine. Orthophosphate + Diphosphate + S-Adenosyl-L-methionine <=> ATP + L-Methionine + H2O (R00177, EC 2.5.1.6). Catalysed by S-adenosylmethionine synthetase: metK (NCTC8284_01552).
Step 2: S-Adenosyl-L-methionine <=> S-Adenosyl-L-homocysteine. Reaction R10404. No gene is listed for this step.
Step 3: S-Adenosyl-L-homocysteine <=> S-Ribosyl-L-homocysteine. S-Adenosyl-L-homocysteine + H2O <=> S-Ribosyl-L-homocysteine + Adenine (R00194, EC 3.2.2.9). Catalysed by adenosylhomocysteine nucleosidase: mtnN_2 (NCTC8284_01678).
Step 4: S-Ribosyl-L-homocysteine <=> L-Homocysteine. S-Ribosyl-L-homocysteine <=> (S)-4,5-Dihydroxypentane-2,3-dione + L-Homocysteine (R01291, EC 4.4.1.21). Catalysed by S-ribosylhomocysteine lyase: luxS_1 (NCTC8284_00303).
Step 5: L-Homocysteine <=> L-Cystathionine. Reaction R10305. No gene is listed for this step.
Step 6: L-Cystathionine <=> L-Cysteine. Reaction R01001. No gene is listed for this step.

Glycogen biosynthesis, glucose-1P => glycogen/starch (module M00854, partly present):
Step 1: D-Glucose 1-phosphate <=> UDP-glucose. UTP + D-Glucose 1-phosphate <=> Diphosphate + UDP-glucose (R00289, EC 2.7.7.9). Catalysed by UTP--glucose-1-phosphate uridylyltransferase: galU (NCTC8284_03903).
Step 2: UDP-glucose <=> Amylose. Reaction R00292. No gene is listed for this step.
Step 3: From the substrate of step 1: D-Glucose 1-phosphate <=> ADP-glucose. ATP + D-Glucose 1-phosphate <=> Diphosphate + ADP-glucose (R00948, EC 2.7.7.27). Catalysed by glucose-1-phosphate adenylyltransferase: glgC (NCTC8284_03372).
Step 4: ADP-glucose <=> Amylose. Reaction R02421. No gene is listed for this step.
Step 5: Amylose <=> Starch (R02110, EC 2.4.1.18). Catalysed by 1,4-alpha-glucan branching enzyme: glgB_1 (NCTC8284_03375).

Pyrimidine deoxyribonucleotide biosynthesis, UDP => dTTP (module M00938, partly present):
Step 1: UDP <=> dUDP. Reaction R02018 (nrdA_2, nrdA_3, nrdB), as in step 7 of module M00053.
Step 2: dUDP <=> dUTP. Reaction R02331. No gene is listed for this step.
Step 3: dUTP <=> dUMP. dUTP + H2O <=> dUMP + Diphosphate (R02100, EC 3.6.1.23). Catalysed by dUTP diphosphatase: dut (NCTC8284_03414).
Step 4: dUMP <=> dTMP. Reaction R02101 or R06613. No gene is listed for this step.
Step 5: dTMP <=> dTDP. ATP + dTMP <=> ADP + dTDP (R02094, EC 2.7.4.9). Catalysed by dTMP kinase: tmk (NCTC8284_00259).
Step 6: dTDP <=> dTTP. Reaction R02093. No gene is listed for this step.

Thiamine biosynthesis, archaea, AIR (+ NAD+) => TMP/TPP (module M00896, partly present):
Step 1: Glycine + NAD+ <=> ADP-5-ethyl-4-methylthiazole-2-carboxylate. Reaction R12026. No gene is listed for this step.
Step 2: ADP-5-ethyl-4-methylthiazole-2-carboxylate <=> 2-(2-Carboxy-4-methylthiazol-5-yl)ethyl phosphate. Reaction R10711. No gene is listed for this step.
Step 3: New starting compound: Aminoimidazole ribotide <=> 4-Amino-2-methyl-5-(phosphooxymethyl)pyrimidine. Reaction R03472. No gene is listed for this step.
Step 4: 4-Amino-2-methyl-5-(phosphooxymethyl)pyrimidine <=> 4-Amino-5-hydroxymethyl-2-methylpyrimidine diphosphate. Reaction R04509 (thiD), as in step 3 of module M00899.
Step 5: 4-Amino-5-hydroxymethyl-2-methylpyrimidine diphosphate + 2-(2-Carboxy-4-methylthiazol-5-yl)ethyl phosphate <=> Thiamin monophosphate. 4-Amino-5-hydroxymethyl-2-methylpyrimidine diphosphate + 2-(2-Carboxy-4-methylthiazol-5-yl)ethyl phosphate <=> Thiamin monophosphate + Diphosphate + CO2 (R10712, EC 2.5.1.3). Catalysed by thiamine-phosphate pyrophosphorylase: thiE.
Step 6: Thiamin monophosphate <=> Thiamin diphosphate. ATP + Thiamin monophosphate <=> ADP + Thiamin diphosphate (R00617, EC 2.7.4.16). Catalysed by thiamine-monophosphate kinase: thiL_2 (NCTC8284_02004).

C10-C20 isoprenoid biosynthesis, bacteria (module M00364, partly present):
Step 1: Dimethylallyl diphosphate + Isopentenyl diphosphate <=> Geranyl diphosphate. Dimethylallyl diphosphate + Isopentenyl diphosphate <=> Diphosphate + Geranyl diphosphate (R01658, EC 2.5.1.1). Catalysed by farnesyl diphosphate synthase: ispA (NCTC8284_02146).
Step 2: Geranyl diphosphate + Isopentenyl diphosphate <=> trans,trans-Farnesyl diphosphate. Geranyl diphosphate + Isopentenyl diphosphate <=> Diphosphate + trans,trans-Farnesyl diphosphate (R02003, EC 2.5.1.10). Catalysed by farnesyl diphosphate synthase: ispA.
Step 3: trans,trans-Farnesyl diphosphate + Isopentenyl diphosphate <=> Geranylgeranyl diphosphate. Reaction R02061. No gene is listed for this step.

CMP-Neu5Ac biosynthesis, bacteria, UDP-GlcNAc => CMP-Neu5Ac (module M00922, partly present):
Step 1: UDP-N-acetyl-alpha-D-glucosamine <=> N-Acetyl-D-mannosamine. UDP-N-acetyl-alpha-D-glucosamine + H2O <=> N-Acetyl-D-mannosamine + UDP (R00414, EC 3.2.1.183). Catalysed by UDP-N-acetylglucosamine 2-epimerase (hydrolysing): neuC_1 (NCTC8284_01160).
Step 2: N-Acetyl-D-mannosamine <=> N-Acetylneuraminate. N-Acetylneuraminate + Orthophosphate <=> N-Acetyl-D-mannosamine + Phosphoenolpyruvate + H2O (R01804, EC 2.5.1.56). Catalysed by N-acetylneuraminate synthase: spsE (NCTC8284_01156).
Step 3: N-Acetylneuraminate <=> CMP-N-acetylneuraminate. Reaction R01117. No gene is listed for this step.

Guanine ribonucleotide degradation, GMP => Urate (module M00959, partly present):
Step 1: GMP <=> Guanosine. GMP + H2O <=> Guanosine + Orthophosphate (R01227, EC 3.1.3.5). Catalysed by 5'/3'-nucleotidase: surE; 5'-nucleotidase / UDP-sugar diphosphatase: ushA_1.
Step 2: Guanosine <=> Guanine. Guanosine + Orthophosphate <=> Guanine + alpha-D-Ribose 1-phosphate (R02147, EC 2.4.2.1). Catalysed by purine-nucleoside phosphorylase: deoD; purine-nucleoside/S-methyl-5'-thioadenosine phosphorylase / adenosine deaminase: yfiH.
Step 3: Guanine <=> Xanthine. Reaction R01676. No gene is listed for this step.
Step 4: Xanthine <=> Urate. Reaction R02103 or R02107. No gene is listed for this step.

GDP-DDmanHep biosynthesis, sedoheptulose-7P => GDP-DDmanHep (module M01028, partly present):
Step 1: Sedoheptulose 7-phosphate <=> D-glycero-alpha-D-manno-Heptose 7-phosphate (R09769, EC 5.3.1.28). Catalysed by D-sedoheptulose 7-phosphate isomerase: gmhA_2 (NCTC8284_03177).
Step 2: D-glycero-alpha-D-manno-Heptose 7-phosphate <=> D-glycero-alpha-D-manno-Heptose 1,7-bisphosphate. Reaction R09770. No gene is listed for this step.
Step 3: D-glycero-alpha-D-manno-Heptose 1,7-bisphosphate <=> D-glycero-alpha-D-manno-Heptose 1-phosphate. D-glycero-alpha-D-manno-Heptose 1,7-bisphosphate + H2O <=> D-glycero-alpha-D-manno-Heptose 1-phosphate + Orthophosphate (R09771, EC 3.1.3.83). Catalysed by D-glycero-D-manno-heptose 1,7-bisphosphate phosphatase: gmhB (NCTC8284_03818).
Step 4: D-glycero-alpha-D-manno-Heptose 1-phosphate <=> GDP-D-glycero-alpha-D-manno-heptose. Reaction R09772. No gene is listed for this step.

GDP-Man biosynthesis, Fru-6P => GDP-Man (module M01000, partly present):
Step 1: D-Fructose 6-phosphate <=> D-Mannose 6-phosphate. D-Mannose 6-phosphate <=> D-Fructose 6-phosphate (R00772, EC 5.3.1.8). Catalysed by mannose-6-phosphate isomerase: manA_3 (NCTC8284_02893).
Step 2: D-Mannose 6-phosphate <=> D-Mannose 1-phosphate (R01818, EC 5.4.2.8). Catalysed by phosphomannomutase: NCTC8284_00961.
Step 3: D-Mannose 1-phosphate <=> GDP-mannose. Reaction R00885. No gene is listed for this step.

Further reactions:
  Acetoacetyl-[acp] <=> (3R)-3-Hydroxybutanoyl-[acyl-carrier protein]. (3R)-3-Hydroxybutanoyl-[acyl-carrier protein] + NADP+ <=> Acetoacetyl-[acp] + NADPH + H+ (R04533, EC 1.1.1.100). Catalysed by 3-oxoacyl-[acyl-carrier protein] reductase: fabG_1.
  (3R)-3-Hydroxybutanoyl-[acyl-carrier protein] <=> But-2-enoyl-[acyl-carrier protein]. (3R)-3-Hydroxybutanoyl-[acyl-carrier protein] <=> But-2-enoyl-[acyl-carrier protein] + H2O (R04428, EC 4.2.1.59). Catalysed by 3-hydroxyacyl-[acyl-carrier protein] dehydratase / trans-2-decenoyl-[acyl-carrier protein] isomerase: fabA_1 (NCTC8284_02282); 3-hydroxyacyl-[acyl-carrier-protein] dehydratase: fabZ.
  Butyryl-[acp] + Malonyl-[acyl-carrier protein] <=> 3-Oxohexanoyl-[acp]. Butyryl-[acp] + Malonyl-[acyl-carrier protein] <=> 3-Oxohexanoyl-[acp] + CO2 + Acyl-carrier protein (R04952, EC 2.3.1.41). Catalysed by 3-oxoacyl-[acyl-carrier-protein] synthase I: fabB.
  3-Oxohexanoyl-[acp] <=> (3R)-3-Hydroxyhexanoyl-[acyl-carrier protein]. (3R)-3-Hydroxyhexanoyl-[acyl-carrier protein] + NADP+ <=> 3-Oxohexanoyl-[acp] + NADPH + H+ (R04953, EC 1.1.1.100). Catalysed by 3-oxoacyl-[acyl-carrier protein] reductase: fabG_1.
  (3R)-3-Hydroxyhexanoyl-[acyl-carrier protein] <=> trans-Hex-2-enoyl-[acp]. (3R)-3-Hydroxyhexanoyl-[acyl-carrier protein] <=> trans-Hex-2-enoyl-[acp] + H2O (R04954, EC 4.2.1.59). Catalysed by 3-hydroxyacyl-[acyl-carrier protein] dehydratase / trans-2-decenoyl-[acyl-carrier protein] isomerase: fabA_1; 3-hydroxyacyl-[acyl-carrier-protein] dehydratase: fabZ.
  Hexanoyl-[acp] + Malonyl-[acyl-carrier protein] <=> 3-Oxooctanoyl-[acp]. Hexanoyl-[acp] + Malonyl-[acyl-carrier protein] <=> 3-Oxooctanoyl-[acp] + CO2 + Acyl-carrier protein (R04957, EC 2.3.1.41). Catalysed by 3-oxoacyl-[acyl-carrier-protein] synthase I: fabB.
  3-Oxooctanoyl-[acp] <=> (3R)-3-Hydroxyoctanoyl-[acyl-carrier protein]. (3R)-3-Hydroxyoctanoyl-[acyl-carrier protein] + NADP+ <=> 3-Oxooctanoyl-[acp] + NADPH + H+ (R04536, EC 1.1.1.100). Catalysed by 3-oxoacyl-[acyl-carrier protein] reductase: fabG_1.
  (3R)-3-Hydroxyoctanoyl-[acyl-carrier protein] <=> trans-Oct-2-enoyl-[acp]. (3R)-3-Hydroxyoctanoyl-[acyl-carrier protein] <=> trans-Oct-2-enoyl-[acp] + H2O (R04537, EC 4.2.1.59). Catalysed by 3-hydroxyacyl-[acyl-carrier protein] dehydratase / trans-2-decenoyl-[acyl-carrier protein] isomerase: fabA_1; 3-hydroxyacyl-[acyl-carrier-protein] dehydratase: fabZ.
  Octanoyl-[acp] + Malonyl-[acyl-carrier protein] <=> 3-Oxodecanoyl-[acp]. Octanoyl-[acp] + Malonyl-[acyl-carrier protein] <=> 3-Oxodecanoyl-[acp] + CO2 + Acyl-carrier protein (R04960, EC 2.3.1.41). Catalysed by 3-oxoacyl-[acyl-carrier-protein] synthase I: fabB.
  3-Oxodecanoyl-[acp] <=> (3R)-3-Hydroxydecanoyl-[acyl-carrier protein]. (3R)-3-Hydroxydecanoyl-[acyl-carrier protein] + NADP+ <=> 3-Oxodecanoyl-[acp] + NADPH (R04534, EC 1.1.1.100). Catalysed by 3-oxoacyl-[acyl-carrier protein] reductase: fabG_1.
  (3R)-3-Hydroxydecanoyl-[acyl-carrier protein] <=> trans-Dec-2-enoyl-[acp]. (3R)-3-Hydroxydecanoyl-[acyl-carrier protein] <=> trans-Dec-2-enoyl-[acp] + H2O (R04535, EC 4.2.1.59). Catalysed by 3-hydroxyacyl-[acyl-carrier protein] dehydratase / trans-2-decenoyl-[acyl-carrier protein] isomerase: fabA_1; 3-hydroxyacyl-[acyl-carrier-protein] dehydratase: fabZ.
  Decanoyl-[acp] + Malonyl-[acyl-carrier protein] <=> 3-Oxododecanoyl-[acp]. Decanoyl-[acp] + Malonyl-[acyl-carrier protein] <=> 3-Oxododecanoyl-[acp] + CO2 + Acyl-carrier protein (R04963, EC 2.3.1.41). Catalysed by 3-oxoacyl-[acyl-carrier-protein] synthase I: fabB.
  3-Oxododecanoyl-[acp] <=> (3R)-3-Hydroxydodecanoyl-[acyl-carrier protein]. (3R)-3-Hydroxydodecanoyl-[acyl-carrier protein] + NADP+ <=> 3-Oxododecanoyl-[acp] + NADPH + H+ (R04964, EC 1.1.1.100). Catalysed by 3-oxoacyl-[acyl-carrier protein] reductase: fabG_1.
  (3R)-3-Hydroxydodecanoyl-[acyl-carrier protein] <=> trans-Dodec-2-enoyl-[acp]. (3R)-3-Hydroxydodecanoyl-[acyl-carrier protein] <=> trans-Dodec-2-enoyl-[acp] + H2O (R04965, EC 4.2.1.59). Catalysed by 3-hydroxyacyl-[acyl-carrier protein] dehydratase / trans-2-decenoyl-[acyl-carrier protein] isomerase: fabA_1; 3-hydroxyacyl-[acyl-carrier-protein] dehydratase: fabZ.
  Dodecanoyl-[acyl-carrier protein] + Malonyl-[acyl-carrier protein] <=> 3-Oxotetradecanoyl-[acp]. Dodecanoyl-[acyl-carrier protein] + Malonyl-[acyl-carrier protein] <=> 3-Oxotetradecanoyl-[acp] + CO2 + Acyl-carrier protein (R04726, EC 2.3.1.41). Catalysed by 3-oxoacyl-[acyl-carrier-protein] synthase I: fabB.
  3-Oxotetradecanoyl-[acp] <=> (3R)-3-Hydroxytetradecanoyl-[acyl-carrier protein]. (3R)-3-Hydroxytetradecanoyl-[acyl-carrier protein] + NADP+ <=> 3-Oxotetradecanoyl-[acp] + NADPH + H+ (R04566, EC 1.1.1.100). Catalysed by 3-oxoacyl-[acyl-carrier protein] reductase: fabG_1.
  (3R)-3-Hydroxytetradecanoyl-[acyl-carrier protein] <=> trans-Tetradec-2-enoyl-[acp]. (3R)-3-Hydroxytetradecanoyl-[acyl-carrier protein] <=> trans-Tetradec-2-enoyl-[acp] + H2O (R04568, EC 4.2.1.59). Catalysed by 3-hydroxyacyl-[acyl-carrier protein] dehydratase / trans-2-decenoyl-[acyl-carrier protein] isomerase: fabA_1; 3-hydroxyacyl-[acyl-carrier-protein] dehydratase: fabZ.
  Tetradecanoyl-[acp] + Malonyl-[acyl-carrier protein] <=> 3-Oxohexadecanoyl-[acp]. Tetradecanoyl-[acp] + Malonyl-[acyl-carrier protein] <=> 3-Oxohexadecanoyl-[acp] + CO2 + Acyl-carrier protein (R04968, EC 2.3.1.41). Catalysed by 3-oxoacyl-[acyl-carrier-protein] synthase I: fabB.
  3-Oxohexadecanoyl-[acp] <=> (3R)-3-Hydroxypalmitoyl-[acyl-carrier protein]. (3R)-3-Hydroxypalmitoyl-[acyl-carrier protein] + NADP+ <=> 3-Oxohexadecanoyl-[acp] + NADPH + H+ (R04543, EC 1.1.1.100). Catalysed by 3-oxoacyl-[acyl-carrier protein] reductase: fabG_1.
  (3R)-3-Hydroxypalmitoyl-[acyl-carrier protein] <=> trans-Hexadec-2-enoyl-[acp]. (3R)-3-Hydroxypalmitoyl-[acyl-carrier protein] <=> trans-Hexadec-2-enoyl-[acp] + H2O (R04544, EC 4.2.1.59). Catalysed by 3-hydroxyacyl-[acyl-carrier protein] dehydratase / trans-2-decenoyl-[acyl-carrier protein] isomerase: fabA_1; 3-hydroxyacyl-[acyl-carrier-protein] dehydratase: fabZ.
  3-Oxohexanoyl-CoA <=> Butanoyl-CoA + Acetyl-CoA. Acetyl-CoA + Butanoyl-CoA <=> CoA + 3-Oxohexanoyl-CoA (R01177, EC 2.3.1.9). Catalysed by acetyl-CoA C-acetyltransferase: thlA (NCTC8284_03601).
  Acetoacetyl-CoA <=> Acetyl-CoA. 2 Acetyl-CoA <=> CoA + Acetoacetyl-CoA (R00238, EC 2.3.1.9). Catalysed by acetyl-CoA C-acetyltransferase: thlA.
  3-Oxopropanoate <=> 3-Hydroxypropanoate. 3-Hydroxypropanoate + NADP+ <=> 3-Oxopropanoate + NADPH + H+ (R09289, EC 1.1.1.-). Catalysed by 3-hydroxy acid dehydrogenase / malonic semialdehyde reductase: ydfG (NCTC8284_02080).
  2-Hydroxymuconate <=> gamma-Oxalocrotonate (R03966, EC 5.3.2.6). Catalysed by 4-oxalocrotonate tautomerase: NCTC8284_00809.
  2-Hydroxy-5-methyl-cis,cis-muconate <=> 2-Oxo-5-methyl-cis-muconate (R05389, EC 5.3.2.6). Catalysed by 4-oxalocrotonate tautomerase: NCTC8284_00809.
  D-Erythrose 4-phosphate + Glycerone phosphate <=> Sedoheptulose 1,7-bisphosphate. Sedoheptulose 1,7-bisphosphate <=> Glycerone phosphate + D-Erythrose 4-phosphate (R01829, EC 4.1.2.13). Catalysed by fructose-bisphosphate aldolase, class II: fba.
  5'-Methylthioadenosine <=> 5-Methylthio-D-ribose. 5'-Methylthioadenosine + H2O <=> Adenine + 5-Methylthio-D-ribose (R01401, EC 3.2.2.9). Catalysed by adenosylhomocysteine nucleosidase: mtnN_2.
  5'-Methylthioadenosine <=> S-Methyl-5-thio-D-ribose 1-phosphate. 5'-Methylthioadenosine + Orthophosphate <=> Adenine + S-Methyl-5-thio-D-ribose 1-phosphate (R01402, EC 2.4.2.28). Catalysed by purine-nucleoside/S-methyl-5'-thioadenosine phosphorylase / adenosine deaminase: yfiH.
  Uroporphyrinogen III <=> Precorrin 2. 2 S-Adenosyl-L-methionine + Uroporphyrinogen III <=> 2 S-Adenosyl-L-homocysteine + Precorrin 2 (R03194, EC 2.1.1.107). Catalysed by uroporphyrin-III C-methyltransferase: hemX (NCTC8284_00484).
  2-Phosphoglycolate <=> Glycolate. 2-Phosphoglycolate + H2O <=> Glycolate + Orthophosphate (R01334, EC 3.1.3.18). Catalysed by phosphoglycolate phosphatase: gph (NCTC8284_03984).
  Glycine <=> Ammonia. Glycine + Tetrahydrofolate + NAD+ <=> 5,10-Methylenetetrahydrofolate + Ammonia + CO2 + NADH + H+ (R01221, EC 1.4.1.27). Catalysed by dihydrolipoyl dehydrogenase: lpd.
  Uridine <=> alpha-D-Ribose 1-phosphate. Uridine + Orthophosphate <=> Uracil + alpha-D-Ribose 1-phosphate (R01876, EC 2.4.2.3). Catalysed by uridine phosphorylase: udp (NCTC8284_00120).
  D-Ribulose 1-phosphate <=> Glycerone phosphate. D-Ribulose 1-phosphate <=> Glycerone phosphate + Glycolaldehyde (R12696, EC 4.1.2.17). Catalysed by L-fuculose-phosphate aldolase: fucA (NCTC8284_00979).
  Adenylyl-[sulfur-carrier protein] <=> Thiocarboxy-[sulfur-carrier protein]. [Enzyme]-S-sulfanylcysteine + Adenylyl-[sulfur-carrier protein] + Reduced acceptor <=> AMP + Thiocarboxy-[sulfur-carrier protein] + [Enzyme]-cysteine + Acceptor (R07461, EC 2.8.1.4). Catalysed by tRNA uracil 4-sulfurtransferase: thiI_2 (NCTC8284_02149).
  D-Xylulose <=> D-Xylulose 5-phosphate. ATP + D-Xylulose <=> ADP + D-Xylulose 5-phosphate (R01639, EC 2.7.1.17). Catalysed by xylulokinase: xylB (NCTC8284_00646).
  Coproporphyrin III <=> Fe-coproporphyrin III. Fe-coproporphyrin III + 2 H+ <=> Coproporphyrin III + Fe2+ (R11329, EC 4.99.1.9). Catalysed by protoporphyrin/coproporphyrin ferrochelatase: hemH_2.
  Nicotinate D-ribonucleotide <=> Deamino-NAD+. ATP + Nicotinate D-ribonucleotide <=> Diphosphate + Deamino-NAD+ (R03005, EC 2.7.7.1). Catalysed by HTH-type transcriptional regulator, transcriptional repressor of NAD biosynthesis genes: nadR_1 (NCTC8284_00553).
  L-Leucine <=> 4-Methyl-2-oxopentanoate. L-Leucine + 2-Oxoglutarate <=> 4-Methyl-2-oxopentanoate + L-Glutamate (R01090, EC 2.6.1.42). Catalysed by branched-chain amino acid aminotransferase: ilvE_1.
  Oxaloacetate <=> L-Aspartate. L-Aspartate + 2-Oxoglutarate <=> Oxaloacetate + L-Glutamate (R00355, EC 2.6.1.1). Catalysed by aspartate aminotransferase: aspC_2.
  Pyruvate <=> L-Alanine. L-Alanine + 2-Oxoglutarate <=> Pyruvate + L-Glutamate (R00258, EC 2.6.1.2). Catalysed by alanine-synthesizing transaminase: NCTC8284_01147.
  Anthraniloyl-CoA <=> 2-Methylquinolin-4-ol. Anthraniloyl-CoA + 2 Malonyl-CoA <=> 2-Methylquinolin-4-ol + 3 CO2 + 3 CoA (R12049, EC 2.3.1.-). Catalysed by acyl carrier protein: acpP (NCTC8284_01064).
  Indoleglycerol phosphate <=> Indole. Indoleglycerol phosphate <=> Indole + D-Glyceraldehyde 3-phosphate (R02340, EC 4.2.1.20). Catalysed by tryptophan synthase alpha chain: trpA_2; tryptophan synthase beta chain: trpB_1, trpB_2.
  D-4'-Phosphopantothenate <=> (R)-4'-Phosphopantothenoyl-L-cysteine. CTP + D-4'-Phosphopantothenate + L-Cysteine <=> CMP + Diphosphate + (R)-4'-Phosphopantothenoyl-L-cysteine (R04231, EC 6.3.2.5). Catalysed by phosphopantothenoylcysteine decarboxylase / phosphopantothenate---cysteine ligase: coaBC (NCTC8284_03415).
  (R)-4'-Phosphopantothenoyl-L-cysteine <=> Pantetheine 4'-phosphate. (R)-4'-Phosphopantothenoyl-L-cysteine <=> Pantetheine 4'-phosphate + CO2 (R03269, EC 4.1.1.36). Catalysed by phosphopantothenoylcysteine decarboxylase / phosphopantothenate---cysteine ligase: coaBC.
  Pantetheine 4'-phosphate <=> Dephospho-CoA. ATP + Pantetheine 4'-phosphate <=> Diphosphate + Dephospho-CoA (R03035, EC 2.7.7.3). Catalysed by pantetheine-phosphate adenylyltransferase: coaD (NCTC8284_00542).
  Acetate <=> Acetyl phosphate. ATP + Acetate <=> ADP + Acetyl phosphate (R00315, EC 2.7.2.1). Catalysed by acetate kinase: ackA (NCTC8284_01517).
  L-Gulonate <=> L-Gulono-1,4-lactone. L-Gulono-1,4-lactone + H2O <=> L-Gulonate (R02933, EC 3.1.1.17). Catalysed by gluconolactonase: gnl_1 (NCTC8284_03325).
  5,10-Methylenetetrahydrofolate <=> 5-Methyltetrahydrofolate. 5-Methyltetrahydrofolate + NAD+ <=> 5,10-Methylenetetrahydrofolate + NADH + H+ (R07168, EC 1.5.1.54). Catalysed by methylenetetrahydrofolate reductase (NADH): metF (NCTC8284_02071).
  2-Oxo-3-hydroxy-4-phosphobutanoate <=> O-Phospho-4-hydroxy-L-threonine. O-Phospho-4-hydroxy-L-threonine + 2-Oxoglutarate <=> 2-Oxo-3-hydroxy-4-phosphobutanoate + L-Glutamate (R05085, EC 2.6.1.52). Catalysed by phosphoserine aminotransferase: serC_1.
  Pyridoxine phosphate <=> Pyridoxal phosphate. Pyridoxine phosphate + Oxygen <=> Hydrogen peroxide + Pyridoxal phosphate (R00278, EC 1.4.3.5). Catalysed by pyridoxamine 5'-phosphate oxidase: pdxH (NCTC8284_00445).
  Thiamin monophosphate <=> Thiamine. Thiamin monophosphate + H2O <=> Thiamine + Orthophosphate (R02135, EC 3.1.3.1, 3.1.3.100). Catalysed by alkaline phosphatase: phoA; ribosome biogenesis GTPase / thiamine phosphate phosphatase: rsgA_1 (NCTC8284_02901), rsgA_2 (NCTC8284_02902).
  2-trans,6-trans-Farnesal <=> Farnesoic acid. 2-trans,6-trans-Farnesal + NAD+ + H2O <=> Farnesoic acid + NADH + H+ (R08146, EC 1.2.1.3). Catalysed by aldehyde dehydrogenase (NAD+): hpcC_2 (NCTC8284_01092).
  (S)-Dihydroorotate <=> Orotate. (S)-Dihydroorotate + Quinone <=> Orotate + Hydroquinone (R01868, EC 1.3.5.2). Catalysed by dihydroorotate dehydrogenase: pyrD (NCTC8284_01977).
  Orotidine 5'-phosphate <=> UMP. Orotidine 5'-phosphate <=> UMP + CO2 (R00965, EC 4.1.1.23). Catalysed by orotidine-5'-phosphate decarboxylase: pyrF_2 (NCTC8284_01691).
  7,8-Dihydroneopterin 3'-triphosphate <=> 6-Pyruvoyltetrahydropterin. 7,8-Dihydroneopterin 3'-triphosphate <=> 6-Pyruvoyltetrahydropterin + Triphosphate (R04286, EC 4.2.3.12). Catalysed by 6-pyruvoyltetrahydropterin/6-carboxytetrahydropterin synthase: queD.
  N-Acetyl-D-mannosamine <=> N-Acetyl-D-mannosamine 6-phosphate. ATP + N-Acetyl-D-mannosamine <=> ADP + N-Acetyl-D-mannosamine 6-phosphate (R02705, EC 2.7.1.60). Catalysed by N-acylmannosamine kinase: nanK (NCTC8284_03398).
  N-Acetyl-D-mannosamine 6-phosphate <=> N-Acetylneuraminate 9-phosphate. N-Acetylneuraminate 9-phosphate + Orthophosphate <=> N-Acetyl-D-mannosamine 6-phosphate + Phosphoenolpyruvate + H2O (R04435, EC 2.5.1.56). Catalysed by N-acetylneuraminate synthase: spsE.
  Ammonia <=> L-Glutamine. ATP + L-Glutamate + Ammonia <=> ADP + Orthophosphate + L-Glutamine (R00253, EC 6.3.1.2). Catalysed by glutamine synthetase: glnA (NCTC8284_01151).
  (2R)-3-Sulfolactate <=> 3-Sulfopyruvate. (2R)-3-Sulfolactate + NAD+ <=> 3-Sulfopyruvate + NADH + H+ (R07136, EC 1.1.1.37). Catalysed by malate dehydrogenase: mdh.
  Sedoheptulose 7-phosphate <=> D-glycero-beta-D-manno-Heptose 7-phosphate (R05645, EC 5.3.1.28). Catalysed by D-sedoheptulose 7-phosphate isomerase: gmhA_2.
  D-glycero-beta-D-manno-Heptose 1,7-bisphosphate <=> D-glycero-beta-D-manno-Heptose 1-phosphate. D-glycero-beta-D-manno-Heptose 1,7-bisphosphate + H2O <=> D-glycero-beta-D-manno-Heptose 1-phosphate + Orthophosphate (R05647, EC 3.1.3.82). Catalysed by D-glycero-D-manno-heptose 1,7-bisphosphate phosphatase: gmhB.
  3-Oxopropanoate <=> Acetyl-CoA. 3-Oxopropanoate + CoA + NAD+ <=> Acetyl-CoA + CO2 + NADH + H+ (R00705, EC 1.2.1.18, 1.2.1.27). Catalysed by malonate-semialdehyde dehydrogenase (acetylating) / methylmalonate-semialdehyde dehydrogenase: hpcC_3 (NCTC8284_03575).
  3-Oxopropanoate <=> Acetyl-CoA. 3-Oxopropanoate + CoA + NADP+ <=> Acetyl-CoA + CO2 + NADPH + H+ (R00706, EC 1.2.1.18). Catalysed by malonate-semialdehyde dehydrogenase (acetylating) / methylmalonate-semialdehyde dehydrogenase: hpcC_3.
  Dephospho-CoA <=> CoA. ATP + Dephospho-CoA <=> ADP + CoA (R00130, EC 2.7.1.24). Catalysed by dephospho-CoA kinase: coaE_2 (NCTC8284_03467).
  D-Galacturonate <=> D-Tagaturonate (R01983, EC 5.3.1.12). Catalysed by glucuronate isomerase: uxaC.
  Acetoacetate <=> (R)-3-Hydroxybutanoate. (R)-3-Hydroxybutanoate + NAD+ <=> Acetoacetate + NADH + H+ (R01361, EC 1.1.1.30). Catalysed by 3-hydroxybutyrate dehydrogenase: idnO_3 (NCTC8284_03602).
  1-Dephospho-KDO2-lipid A <=> 1-PEtN-KDO2-lipid A. Phosphatidylethanolamine + 1-Dephospho-KDO2-lipid A <=> Diacylglycerol + 1-PEtN-KDO2-lipid A (R12202, EC 2.7.8.43). Catalysed by lipid A ethanolaminephosphotransferase: eptA_2 (NCTC8284_03305).
